blankName (saracardoso/Metabolic_Models): Inositol phosphate metabolism
Organism: Homo sapiens
87 reactions and 108 genes.

1. MAR07654, EC 2.7.4.21
   5-pp-inspP5 + H2O -> H+ + myo-inositol-hexakisphosphate + Pi  (nucleus)
   Genes: IP6K2 or PPIP5K2 or IP6K3 or PPIP5K1 or IP6K1 Closed in the default model.

2. MAR08800, EC 2.7.1.151
   1D-myo-inositol-1,3,4,6-tetrakisphosphate + ATP -> 1D-myo-inositol-1,3,4,5,6-pentakisphosphate + ADP + H+  (nucleus)
   Genes: IPMK Closed in the default model.

3. MAR08836, EC 2.7.4.21
   1D-myo-inositol-bisdiphosphate-tetrakisphosphate + 2 H2O -> 1D-myo-inositol-1,3,4,5,6-pentakisphosphate + H+ + Pi + PPi  (nucleus)
   Genes: IP6K2 or PPIP5K2 or IP6K3 or PPIP5K1 or IP6K1 Closed in the default model.

4. MAR00663, EC 3.1.4.11
   H2O + PI pool -> 1,2-diacylglycerol-LD-PI pool + H+ + inositol-1-phosphate  (cytosol)
   Genes: PLCB4 or PLCH1 or PLCD4 or PLCL1 or PLCG1 or PLCB2 or PLCE1 or PLCZ1 or PLCH2 or PLCB3 or PLCL2 or PLCD3 or PLCB1 or PLCD1 or PLCG2 or PLCXD2
   Evidence: PMID 11509606, 7356635 Closed in the default model.

5. MAR04308, EC 5.5.1.4
   inositol-1-phosphate -> glucose-6-phosphate  (cytosol)
   Genes: ISYNA1
   Evidence: PMID 12941308

6. MAR06572, EC 5.5.1.4
   glucose-6-phosphate -> 1D-myo-inositol-3-phosphate  (cytosol)
   Genes: ISYNA1 Closed in the default model.

7. MAR06571, EC 3.1.3.25
   1D-myo-inositol-3-phosphate + H2O -> inositol + Pi  (cytosol)
   Genes: BPNT2 or IMPA1 or IMPA2

8. MAR06539, EC 1.13.99.1
   inositol + O2 -> glucuronate + H+ + H2O  (cytosol)
   Genes: MIOX
   Evidence: PMID 15504367, 2226462, 6822903 Closed in the default model.

9. MAR06540, EC 3.1.3.25
   H2O + inositol-1-phosphate -> inositol + Pi  (cytosol)
   Genes: BPNT2 or IMPA1 or IMPA2
   Evidence: PMID 1319157, 2829849, 2906139, 2999094 Closed in the default model.

10. MAR06542, EC 2.7.1.137
   ATP + PI pool -> 1-phosphatidyl-1D-myo-inositol-3-phosphate + ADP + H+  (cytosol)
   Genes: PIK3C3

11. MAR06543, EC 3.1.3.64
   1-phosphatidyl-1D-myo-inositol-3-phosphate + H2O -> PI pool + Pi  (cytosol)
   Genes: MTMR12 or MTM1
   Evidence: PMID 7556092

12. MAR06546, EC 2.7.1.67
   ATP + PI pool -> 1-phosphatidyl-1D-myo-inositol-4-phosphate + ADP + H+  (cytosol)
   Genes: PI4K2B or PI4KB or PI4K2A or PI4KA
   Evidence: PMID 7556092

13. MAR06547, EC 3.1.3.-
   1-phosphatidyl-1D-myo-inositol-4-phosphate + H2O -> PI pool + Pi  (cytosol)
   Genes: MTMR7 or PHPT1 or MTMR1 or MTMR2 or MTMR8 or TNS2 or NT5DC3 or FIG4 or PLPPR5 or NT5C or SGPP1 or CTDSPL2 or PTPRQ or MTMR6 or DUSP11 or PTPDC1 or PLPP7 or SGPP2 or MTMR14 or INPPL1 or PMPCA or INPP5F or NT5M or PLPP6 or SACM1L or MDP1
   Evidence: PMID 7556092 Closed in the default model.

14. MAR06579, EC 2.7.1.68
   ATP + PI pool -> 1-phosphatidyl-1D-myo-inositol-5-phosphate + ADP + H+  (cytosol)
   Genes: PIP5K1B or PIP5K1A or PIP5KL1 or PIP5K1C
   Evidence: PMID 9211928, 10231032, 11493657, 10358929

15. MAR06554, EC 2.7.1.149
   1-phosphatidyl-1D-myo-inositol-5-phosphate + ATP -> ADP + H+ + phosphatidylinositol-4,5-bisphosphate  (cytosol)
   Genes: PIP4K2A or PIP4K2C or PIP4K2B
   Evidence: PMID 9356448, 7567999, 11756679, 9295334, 7567999, 11756679, 9356448, 7556092 Closed in the default model.

16. MAR06552, EC 3.1.3.36
   H2O + phosphatidylinositol-4,5-bisphosphate -> 1-phosphatidyl-1D-myo-inositol-4-phosphate + Pi  (cytosol)
   Genes: SYNJ2 or OCRL or INPP5E or SYNJ1 or INPP5B Closed in the default model.

17. MAR06548, EC 2.7.1.154
   1-phosphatidyl-1D-myo-inositol-4-phosphate + ATP -> 1-phosphatidyl-1D-myo-inositol-3,4-bisphosphate + ADP + H+  (cytosol)
   Genes: (PIK3C2A and PIK3C2B) or PIK3C2G or PIK3R5

18. MAR06549, EC 3.1.3.66
   1-phosphatidyl-1D-myo-inositol-3,4-bisphosphate + H2O -> 1-phosphatidyl-1D-myo-inositol-3-phosphate + Pi  (cytosol)
   Genes: INPP4A or INPP4B Closed in the default model.

19. MAR06544, EC 2.7.1.150
   1-phosphatidyl-1D-myo-inositol-3-phosphate + ATP -> 1-phosphatidyl-myo-inositol-3,5-bisphosphate + ADP + H+  (cytosol)
   Genes: PIKFYVE
   Evidence: PMID 9211928, 10231032, 11493657, 10358929

20. MAR06545, EC 3.1.3.-
   1-phosphatidyl-myo-inositol-3,5-bisphosphate + H2O -> 1-phosphatidyl-1D-myo-inositol-3-phosphate + Pi  (cytosol)
   Genes: MTMR7 or PHPT1 or MTMR1 or MTMR2 or MTMR8 or TNS2 or NT5DC3 or FIG4 or PLPPR5 or NT5C or SGPP1 or CTDSPL2 or PTPRQ or MTMR6 or DUSP11 or PTPDC1 or PLPP7 or SGPP2 or MTMR14 or INPPL1 or PMPCA or INPP5F or ASB12 or NT5M or PLPP6 or SACM1L or MDP1

21. MAR08813, EC 2.7.1.68
   1-phosphatidyl-1D-myo-inositol-3-phosphate + ATP -> 1-phosphatidyl-1D-myo-inositol-3,4-bisphosphate + ADP + H+  (cytosol)
   Genes: PIP5K1B or PIP5K1A or PIP5KL1 or PIP5K1C Closed in the default model.

22. MAR06550, EC 3.1.3.67
   1-phosphatidyl-1D-myo-inositol-3,4-bisphosphate + H2O -> 1-phosphatidyl-1D-myo-inositol-4-phosphate + Pi  (cytosol)
   Genes: TPTE2 or PTEN

23. MAR06551, EC 2.7.1.68
   1-phosphatidyl-1D-myo-inositol-4-phosphate + ATP -> ADP + H+ + phosphatidylinositol-4,5-bisphosphate  (cytosol)
   Genes: PIP5K1B or PIP5K1A or PIP5KL1 or PIP5K1C

24. MAR06553, EC 3.1.3.78
   H2O + phosphatidylinositol-4,5-bisphosphate -> 1-phosphatidyl-1D-myo-inositol-5-phosphate + Pi  (cytosol)
   Genes: PIP4P2 or PIP4P1 Closed in the default model.

25. MAR06583, EC 3.1.3.67
   1-phosphatidyl-1D-myo-inositol-5-phosphate + H2O -> PI pool + Pi  (cytosol)
   Genes: TPTE2 or PTEN
   Evidence: PMID 7556092, 9367831

26. MAR06587, EC 2.7.1.137
   1-phosphatidyl-1D-myo-inositol-5-phosphate + ATP -> 1-phosphatidyl-myo-inositol-3,5-bisphosphate + ADP + H+  (cytosol)
   Genes: PIK3C3
   Evidence: PMID 9211928, 9043658, 11493657, 10358929 Closed in the default model.

27. MAR08824, EC 2.7.1.137
   1-phosphatidyl-1D-myo-inositol-5-phosphate + ATP -> ADP + H+ + phosphatidylinositol-3,5-bisphosphate  (cytosol)
   Genes: PIK3C3 Closed in the default model.

28. MAR06591, EC 3.1.3.-
   H2O + phosphatidylinositol-3,5-bisphosphate -> 1-phosphatidyl-1D-myo-inositol-5-phosphate + Pi  (cytosol)
   Genes: MTMR7 or PHPT1 or MTMR1 or MTMR2 or MTMR8 or TNS2 or NT5DC3 or FIG4 or PLPPR5 or NT5C or SGPP1 or CTDSPL2 or PTPRQ or MTMR6 or DUSP11 or PTPDC1 or PLPP7 or SGPP2 or MTMR14 or INPPL1 or PMPCA or INPP5F or NT5M or PLPP6 or SACM1L or MDP1
   Evidence: PMID 7556092 Closed in the default model.

29. MAR06595, EC 2.7.1.68
   ATP + phosphatidylinositol-3,5-bisphosphate -> ADP + H+ + phosphatidylinositol-3,4,5-trisphosphate  (cytosol)
   Genes: PIP5K1B or PIP5K1A or PIP5KL1 or PIP5K1C
   Evidence: PMID 9211928, 10231032, 11493657, 10358929

30. MAR06556, EC 3.1.3.67
   H2O + phosphatidylinositol-3,4,5-trisphosphate -> phosphatidylinositol-4,5-bisphosphate + Pi  (cytosol)
   Genes: TPTE2 or PTEN

31. MAR06555, EC 2.7.1.153
   ATP + phosphatidylinositol-4,5-bisphosphate -> ADP + H+ + phosphatidylinositol-3,4,5-trisphosphate  (cytosol)
   Genes: (PIK3CA and PIK3R1) or PIK3CB or PIK3R2 or PIK3CG or PIK3R3 or HCST or PIK3R5 or PIK3CD or PIK3R6 Closed in the default model.

32. MAR06557, EC 3.1.3.-
   H2O + phosphatidylinositol-3,4,5-trisphosphate -> 1-phosphatidyl-1D-myo-inositol-3,4-bisphosphate + Pi  (cytosol)
   Genes: MTMR7 or PHPT1 or MTMR1 or MTMR2 or MTMR8 or TNS2 or NT5DC3 or FIG4 or PLPPR5 or NT5C or SGPP1 or CTDSPL2 or PTPRQ or MTMR6 or DUSP11 or PTPDC1 or PLPP7 or SGPP2 or MTMR14 or INPPL1 or PMPCA or INPP5F or ASB12 or NT5M or PLPP6 or SACM1L or MDP1
   Evidence: PMID 7556092 Closed in the default model.

33. MAR06592, EC 2.7.1.68
   1-phosphatidyl-1D-myo-inositol-3,4-bisphosphate + ATP -> ADP + H+ + phosphatidylinositol-3,4,5-trisphosphate  (cytosol)
   Genes: PIP5K1B or PIP5K1A or PIP5KL1 or PIP5K1C
   Evidence: PMID 9211928, 10231032, 11493657, 10358929

34. MAR06558, EC 3.1.3.67
   H2O + phosphatidylinositol-3,4,5-trisphosphate -> phosphatidylinositol-3,5-bisphosphate + Pi  (cytosol)
   Genes: TPTE2 or PTEN
   Evidence: PMID 7556092

35. MAR06559, EC 3.1.4.11
   H2O + phosphatidylinositol-4,5-bisphosphate -> 1,2-diacylglycerol-LD-PI pool + D-myo-inositol-1,4,5-trisphosphate + H+  (cytosol)
   Genes: PLCB4 or PLCH1 or PLCD4 or PLCL1 or PLCG1 or PLCB2 or PLCE1 or PLCZ1 or PLCH2 or PLCB3 or PLCL2 or PLCD3 or PLCB1 or PLCD1 or PLCG2 or PLCXD2

36. MAR06560, EC 3.1.3.56
   D-myo-inositol-1,4,5-trisphosphate + H2O -> 1D-myo-inositol-1,4-bisphosphate + Pi  (cytosol)
   Genes: INPP5A or INPP5K or INPP5J Closed in the default model.

37. MAR06561, EC 3.1.3.57
   1D-myo-inositol-1,4-bisphosphate + H2O -> 1D-myo-inositol-4-phosphate + Pi  (cytosol)
   Genes: INPP1

38. MAR06562, EC 3.1.3.25
   1D-myo-inositol-4-phosphate + H2O -> inositol + Pi  (cytosol)
   Genes: BPNT2 or IMPA1 or IMPA2

39. MAR08806
   1D-myo-inositol-1,4-bisphosphate + H2O -> inositol-1-phosphate + Pi  (cytosol) Closed in the default model.

40. MAR06563, EC 2.7.1.127
   ATP + D-myo-inositol-1,4,5-trisphosphate -> 1D-myo-inositol-1,3,4,5-tetrakisphosphate + ADP + H+  (cytosol)
   Genes: ITPKC or ITPKA or ITPKB

41. MAR06564, EC 3.1.3.62
   1D-myo-inositol-1,3,4,5-tetrakisphosphate + H2O -> D-myo-inositol-1,4,5-trisphosphate + Pi  (cytosol)
   Genes: MINPP1

42. MAR06573, EC 2.7.1.151
   ATP + D-myo-inositol-1,4,5-trisphosphate -> 1D-myo-inositol-1,4,5,6-tetrakisphosphate + ADP + H+  (cytosol)
   Genes: IPMK Closed in the default model.

43. MAR06574, EC 2.7.1.151
   1D-myo-inositol-1,4,5,6-tetrakisphosphate + ATP -> 1D-myo-inositol-1,3,4,5,6-pentakisphosphate + ADP + H+  (cytosol)
   Genes: IPMK Closed in the default model.

44. MAR06576, EC 2.7.1.158
   1D-myo-inositol-1,3,4,5,6-pentakisphosphate + ATP -> ADP + H+ + myo-inositol-hexakisphosphate  (cytosol)
   Genes: IPPK Closed in the default model.

45. MAR07652, EC 2.7.4.21
   ATP + myo-inositol-hexakisphosphate -> 5-pp-inspP5 + ADP  (cytosol)
   Genes: IP6K2 or PPIP5K2 or IP6K3 or PPIP5K1 or IP6K1 Closed in the default model.

46. MAR07655, EC 3.6.1.52
   5-pp-inspP5 + H2O -> H+ + myo-inositol-hexakisphosphate + Pi  (cytosol)
   Genes: NUDT10 or NUDT4 or NUDT11 or NUDT3 Closed in the default model.

47. MAR07656, EC 2.7.4.24
   5-pp-inspP5 + ATP -> 1D-myo-inositol-bisdiphosphate-tetrakisphosphate + ADP  (cytosol)
   Genes: PPIP5K2 or PPIP5K1 Closed in the default model.

48. MAR08835, EC 2.7.4.21
   1D-myo-inositol-bisdiphosphate-tetrakisphosphate + 2 H2O -> 1D-myo-inositol-1,3,4,5,6-pentakisphosphate + H+ + Pi + PPi  (cytosol)
   Genes: IP6K2 or PPIP5K2 or IP6K3 or PPIP5K1 or IP6K1 Closed in the default model.

49. MAR10067
   1D-myo-inositol-1,3,4,5,6-pentakisphosphate + H2O -> 1D-myo-inositol-1,4,5,6-tetrakisphosphate + Pi  (cytosol)
   Genes: IPMK

50. MAR10068
   1D-myo-inositol-1,4,5,6-tetrakisphosphate + H2O -> D-myo-inositol-1,4,5-trisphosphate + Pi  (cytosol)

51. MAR06565, EC 3.1.3.56, 3.1.3.86
   1D-myo-inositol-1,3,4,5-tetrakisphosphate + H2O -> 1D-myo-inositol-1,3,4-trisphosphate + Pi  (cytosol)
   Genes: INPP5A or INPP5K or INPP5D or INPP5J

52. MAR06566, EC 2.7.1.159
   1D-myo-inositol-1,3,4-trisphosphate + ATP -> 1D-myo-inositol-1,3,4,5-tetrakisphosphate + ADP + H+  (cytosol)
   Genes: ITPK1

53. MAR06567, EC 2.7.1.159
   1D-myo-inositol-1,3,4-trisphosphate + ATP -> 1D-myo-inositol-1,3,4,6-tetrakisphosphate + ADP + H+  (cytosol)
   Genes: ITPK1

54. MAR06568, EC 2.7.1.140
   1D-myo-inositol-1,3,4,6-tetrakisphosphate + ATP -> 1D-myo-inositol-1,3,4,5,6-pentakisphosphate + ADP + H+  (cytosol)
   Genes: IPMK

55. MAR06569, EC 3.1.3.57
   1D-myo-inositol-1,3,4-trisphosphate + H2O -> 1D-myo-inositol-3,4-bisphosphate + Pi  (cytosol)
   Genes: INPP1

56. MAR06570, EC 3.1.3.66
   1D-myo-inositol-3,4-bisphosphate + H2O -> 1D-myo-inositol-3-phosphate + Pi  (cytosol)
   Genes: INPP4A or INPP4B

57. MAR08801
   1D-myo-inositol-1,3,4-trisphosphate + H2O -> inositol-1,3-bisphosphate + Pi  (cytosol)

58. MAR08802
   H2O + inositol-1,3-bisphosphate -> inositol-1-phosphate + Pi  (cytosol)
   Genes: MTM1

59. MAR08822, EC 3.1.4.11
   1-phosphatidyl-1D-myo-inositol-4-phosphate + H2O -> 1,2-diacylglycerol-LD-PI pool + 1D-myo-inositol-1,4-bisphosphate + H+  (cytosol)
   Genes: PLCB4 or PLCH1 or PLCD4 or PLCL1 or PLCG1 or PLCB2 or PLCE1 or PLCZ1 or PLCH2 or PLCB3 or PLCL2 or PLCD3 or PLCB1 or PLCD1 or PLCG2 or PLCXD2 Closed in the default model.

60. MAR08815, EC 2.7.1.68
   1-phosphatidyl-1D-myo-inositol-3-phosphate + ATP -> ADP + H+ + phosphatidylinositol-3,5-bisphosphate  (cytosol)
   Genes: PIP5K1B or PIP5K1A or PIP5KL1 or PIP5K1C Closed in the default model.

61. MAR06580, EC 2.7.1.68
   ATP + PI pool -> 1-phosphatidyl-1D-myo-inositol-5-phosphate + ADP + H+  (Golgi apparatus)
   Genes: PIP5K1B or PIP5K1A or PIP5KL1 or PIP5K1C
   Evidence: PMID 9211928, 10231032, 11493657, 10358929

62. MAR06584, EC 3.1.3.67
   1-phosphatidyl-1D-myo-inositol-5-phosphate + H2O -> PI pool + Pi  (Golgi apparatus)
   Genes: TPTE2 or PTEN
   Evidence: PMID 7556092, 9367831

63. MAR06581, EC 2.7.1.68
   ATP + PI pool -> 1-phosphatidyl-1D-myo-inositol-5-phosphate + ADP + H+  (endoplasmic reticulum)
   Genes: PIP5K1B or PIP5K1A or PIP5KL1 or PIP5K1C
   Evidence: PMID 9211928, 10231032, 11493657, 10358929

64. MAR06585, EC 3.1.3.67
   1-phosphatidyl-1D-myo-inositol-5-phosphate + H2O -> PI pool + Pi  (endoplasmic reticulum)
   Genes: TPTE2 or PTEN
   Evidence: PMID 7556092, 9367831

65. MAR08799, EC 2.7.1.151
   1D-myo-inositol-1,3,4,5-tetrakisphosphate + ATP -> 1D-myo-inositol-1,3,4,5,6-pentakisphosphate + ADP + H+  (nucleus)
   Genes: IPMK Closed in the default model.

66. MAR08803, EC 2.7.1.151
   1D-myo-inositol-1,4,5,6-tetrakisphosphate + ATP -> 1D-myo-inositol-1,3,4,5,6-pentakisphosphate + ADP + H+  (nucleus)
   Genes: IPMK Closed in the default model.

67. MAR08804, EC 2.7.1.151
   ATP + D-myo-inositol-1,4,5-trisphosphate -> 1D-myo-inositol-1,4,5,6-tetrakisphosphate + ADP + H+  (nucleus)
   Genes: IPMK Closed in the default model.

68. MAR08805, EC 2.7.1.151
   ATP + D-myo-inositol-1,4,5-trisphosphate -> 1D-myo-inositol-1,3,4,5-tetrakisphosphate + ADP + H+  (nucleus)
   Genes: IPMK Closed in the default model.

69. MAR08807, EC 3.1.3.67
   H2O + phosphatidylinositol-3,4,5-trisphosphate -> phosphatidylinositol-4,5-bisphosphate + Pi  (nucleus)
   Genes: PTEN

70. MAR08816
   ATP + phosphatidylinositol-4,5-bisphosphate -> ADP + H+ + phosphatidylinositol-3,4,5-trisphosphate  (nucleus)
   Genes: PIK3CB or PIK3CG or PIK3CA or PIK3CD

71. MAR08808
   H2O + phosphatidylinositol-3,4,5-trisphosphate -> 1-phosphatidyl-1D-myo-inositol-3,4-bisphosphate + Pi  (nucleus)
   Genes: INPPL1 or INPP5D

72. MAR08809
   1-phosphatidyl-1D-myo-inositol-3,4-bisphosphate + H2O -> 1-phosphatidyl-1D-myo-inositol-4-phosphate + Pi  (nucleus)
   Genes: MTM1

73. MAR08819
   1-phosphatidyl-1D-myo-inositol-4-phosphate + ATP -> 1-phosphatidyl-1D-myo-inositol-3,4-bisphosphate + ADP + H+  (nucleus)
   Genes: (PIK3C2A and PIK3C2B) or PIK3C2G

74. MAR08810
   1-phosphatidyl-1D-myo-inositol-3,4-bisphosphate + H2O -> 1-phosphatidyl-1D-myo-inositol-3-phosphate + Pi  (nucleus)
   Genes: INPP4A or INPP4B Closed in the default model.

75. MAR08812
   1-phosphatidyl-1D-myo-inositol-3-phosphate + H2O -> PI pool + Pi  (nucleus)
   Genes: MTM1

76. MAR08829
   ATP + PI pool -> 1-phosphatidyl-1D-myo-inositol-3-phosphate + ADP + H+  (nucleus)
   Genes: PIK3C3

77. MAR08814
   1-phosphatidyl-1D-myo-inositol-3-phosphate + ATP -> 1-phosphatidyl-1D-myo-inositol-3,4-bisphosphate + ADP + H+  (nucleus)
   Genes: PIP5K1B or PIP5K1A or PIP5KL1 or PIP5K1C Closed in the default model.

78. MAR08811
   1-phosphatidyl-1D-myo-inositol-3,4-bisphosphate + ATP -> ADP + H+ + phosphatidylinositol-3,4,5-trisphosphate  (nucleus)
   Genes: PIP5K1B or PIP5K1A or PIP5KL1 or PIP5K1C

79. MAR08830
   ATP + PI pool -> 1-phosphatidyl-1D-myo-inositol-4-phosphate + ADP + H+  (nucleus)
   Genes: PI4K2B or PI4KB or PI4K2A or PI4KA

80. MAR08820
   1-phosphatidyl-1D-myo-inositol-4-phosphate + H2O -> PI pool + Pi  (nucleus) Closed in the default model.

81. MAR08831
   ATP + PI pool -> 1-phosphatidyl-1D-myo-inositol-5-phosphate + ADP + H+  (nucleus)
   Genes: PIP5K1B or PIP5K1A or PIP5KL1 or PIP5K1C Closed in the default model.

82. MAR08826
   1-phosphatidyl-1D-myo-inositol-5-phosphate + ATP -> ADP + H+ + phosphatidylinositol-4,5-bisphosphate  (nucleus)
   Genes: PIP4K2A or PIP4K2C or PIP4K2B Closed in the default model.

83. MAR08817
   H2O + phosphatidylinositol-4,5-bisphosphate -> 1-phosphatidyl-1D-myo-inositol-4-phosphate + Pi  (nucleus)
   Genes: SYNJ2 or OCRL or INPP5E or SYNJ1 or INPP5B Closed in the default model.

84. MAR08821
   1-phosphatidyl-1D-myo-inositol-4-phosphate + ATP -> ADP + H+ + phosphatidylinositol-4,5-bisphosphate  (nucleus)
   Genes: PIP5K1B or PIP5K1A or PIP5KL1 or PIP5K1C Closed in the default model.

85. MAR08818, EC 3.1.4.11
   H2O + phosphatidylinositol-4,5-bisphosphate -> D-myo-inositol-1,4,5-trisphosphate + H+ + 1,2-diacylglycerol-LD-PI pool  (nucleus)
   Genes: PLCB4 or PLCD4 or PLCG1 or PLCB2 or PLCE1 or PLCZ1 or PLCB3 or PLCD3 or PLCB1 or PLCD1 or PLCG2 Closed in the default model.

86. MAR08823, EC 3.1.4.11
   1-phosphatidyl-1D-myo-inositol-4-phosphate + H2O -> 1D-myo-inositol-1,4-bisphosphate + H+ + 1,2-diacylglycerol-LD-PI pool  (nucleus)
   Genes: PLCB1

87. MAR08833, EC 3.1.4.11
   H2O + PI pool -> H+ + inositol-1-phosphate + 1,2-diacylglycerol-LD-PI pool  (nucleus)
   Genes: PLCB1

Genes: PLCB4, PLCH1, PLCD4, PLCL1, PLCG1, PLCB2, PLCE1, PLCZ1, PLCH2, PLCB3, PLCL2, PLCD3, PLCB1, PLCD1, PLCG2, PLCXD2, ISYNA1, MIOX, BPNT2, IMPA1, IMPA2, PIK3C3, MTMR12, MTM1, PIKFYVE, MTMR7, PHPT1, MTMR1, MTMR2, MTMR8, TNS2, NT5DC3, FIG4, PLPPR5, NT5C, SGPP1, CTDSPL2, PTPRQ, MTMR6, DUSP11, PTPDC1, PLPP7, SGPP2, MTMR14, INPPL1, PMPCA, INPP5F, ASB12, NT5M, PLPP6, SACM1L, MDP1, PI4K2B, PI4KB, PI4K2A, PI4KA, PIK3C2A, PIK3C2B, PIK3C2G, PIK3R5, INPP4A, INPP4B, TPTE2, PTEN, PIP5K1B, PIP5K1A, PIP5KL1, PIP5K1C, SYNJ2, OCRL, INPP5E, SYNJ1, INPP5B, PIP4P2, PIP4P1, PIP4K2A, PIP4K2C, PIP4K2B, PIK3CA, PIK3R1, PIK3CB, PIK3R2, PIK3CG, PIK3R3, HCST, PIK3CD, PIK3R6, INPP5A, INPP5K, INPP5J, INPP1, ITPKC, ITPKA, ITPKB, MINPP1, INPP5D, ITPK1, IPMK, IPPK, IP6K2, PPIP5K2, IP6K3, PPIP5K1, IP6K1, NUDT10, NUDT4, NUDT11, NUDT3